AGORA2 Streptococcus agalactiae GB00202: Heme synthesis
Organism: Streptococcus agalactiae GB00202
7 reactions and 1 gene.

reaction | equation | compartment | EC | gene rule | PMID
Ferrochelatase, Cytosol | Fe2+ + Protoporphyrin -> 2 proton + Protoheme | cytosol | - | - | -
glutamate-1-semialdehyde aminotransferase | L-Glutamate 1-semialdehyde <-> 5-Amino-4-oxopentanoate | cytosol | 5.4.3.8 | - | -
Porphobilinogen Synthase | 2 5-Amino-4-oxopentanoate -> 2 Water + proton + Porphobilinogen | cytosol | 4.2.1.24 | - | -
Hydroxymethylbilane Synthase | Water + 4 Porphobilinogen -> Hydroxymethylbilane + 4 Ammonium | cytosol | 2.5.1.61, 4.3.1.8 | - | -
Uroporphyrinogen-Iii Synthase | Hydroxymethylbilane -> Water + Uroporphyrinogen III | cytosol | 4.2.1.75 | - | -
Uroporphyrinogen Decarboxylase (Uroporphyrinogen Iii) | 4 proton + Uroporphyrinogen III -> 4 Carbon dioxide + Coproporphyrinogen III | cytosol | 4.1.1.37 | - | -
Coproporphyrinogen Oxidase (O2 Required) | Coproporphyrinogen III + 2 proton + O2 -> 2 Carbon dioxide + 2 Water + Protoporphyrinogen IX | cytosol | 1.3.3.3 | SAG0315_RS113010 | -